One subsystem of CR_GAPFILLED (AmDeep/Metabolic-Modelling-Project), a genome-scale metabolic model of an organism or community that the file does not name: 6 reactions.
The model file names no subsystems; reactions are grouped by the subsystem or pathway that their identifiers have in BiGG, VMH, KEGG or MetaCyc, so a group may be only a fragment of its pathway.

reaction | equation | compartment | EC | gene rule | PMID
beta-hydroxybutyryl acyl carrier protein dehydrase_d0 | Beta-3-hydroxybutyryl-ACPs => H2O + Crotonyl-ACPs | d0 | 4.2.1.58 | - | -
(3R)-3-hydroxyoctanoyl-[acyl-carrier protein] hydro-lyase (oct-2-enoyl-[acyl-carrier protein]-forming) | 3-Hydroxy-octanoyl-ACPs <=> H2O + (2E)-Octenoyl-[acp] | d0 | 4.2.1.59 | - | -
3-oxo-cis-vaccenoyl-[acyl-carrier protein] reductase | NADP + (R)-3-hydroxy-cis-vacc-11-enoyl-[acp] <=> NADPH + H+ + 3-oxo-cis-vaccenoyl-ACPs | d0 | 1.1.1.100 | - | -
3-hydroxy-cis-vaccenoyl-[acyl-carrier protein] dehydratase | (R)-3-hydroxy-cis-vacc-11-enoyl-[acp] => H2O + a ( 2-trans-11-cis)-octadeca-2,11-dienoyl-[acyl-carrier protein] | d0 | 4.2.1.61 | - | -
3-oxo-stearoyl-[acyl-carrier protein] reductase | NADP + O-(S-3R-hydroxyoctadecanoylpantetheine-4'-phosphoryl)-L-serine residue <=> NADPH + H+ + 3-Oxostearoyl-[acp] | d0 | 1.1.1.100 | - | -
3-hydroxystearoyl-[acyl-carrier protein] dehydratase | O-(S-3R-hydroxyoctadecanoylpantetheine-4'-phosphoryl)-L-serine residue <=> H2O + (2E)-Octadecenoyl-[acp] | d0 | 4.2.1.59 | - | -

Subsystem: fatty acid elongation -- saturated